Cardiolipin Biosynthesis CL(10:0/i-12:0/14:0/19:0) (SMP0180166, PW181858)

Organism: Homo sapiens
Category: Metabolic

Reactions among these elements
1. Dihydroxyacetone phosphate + NADH => Glycerol 3-phosphate + NAD; catalysed by Glycerol-3-phosphate dehydrogenase [NAD(+)], cytoplasmic (GPD1)
2. Decanoyl-CoA + Glycerol 3-phosphate => Coenzyme A + LysoPA(10:0/0:0); catalysed by Glycerol-3-phosphate acyltransferase (GPAM), glycerol-3-phosphate acyltransferase
3. LysoPA(10:0/0:0) + Isododecanoyl-CoA => Coenzyme A + PA(10:0/i-12:0); catalysed by 1-Acyl-sn-glycerol-3-phosphate acyltransferase epsilon

Proteins
Glycerol-3-phosphate dehydrogenase [NAD(+)], cytoplasmic (GPD1, P21695); 1-Acyl-sn-glycerol-3-phosphate acyltransferase epsilon (AGPAT5, Q9NUQ2); Phosphatidate cytidylyltransferase 2 (CDS2, O95674); CDP-diacylglycerol--glycerol-3-phosphate 3-phosphatidyltransferase, mitochondrial (PGS1, Q32NB8); Phosphatidylglycerophosphatase and protein-tyrosine phosphatase 1 (PTPMT1, Q8WUK0); Cardiolipin synthase (CRLS1, Q9UJA2); Glycerol-3-phosphate acyltransferase

Genes in the diagram
GPAM

Metabolites
Coenzyme A; Cytidine monophosphate; Cytidine triphosphate; Decanoyl-CoA; Dihydroxyacetone phosphate; Glycerol 3-phosphate; Hydrogen Ion; Isododecanoyl-CoA; LysoPA(10:0/0:0); NAD; NADH; PA(10:0/i-12:0); PG(16:0/16:0); Phosphate; Pyrophosphate; Water

Description
Cardiolipin (CL) is an important component of the inner mitochondrial membrane where it constitutes about 20% of the total lipid composition. It is essential for the optimal function of numerous enzymes that are involved in mitochondrial energy metabolism (Wikipedia). Cardiolipin biosynthesis occurs mainly in the mitochondria, but there also exists an alternative synthesis route for CDP-diacylglycerol that takes place in the endoplasmic reticulum. This second route may supplement this pathway. All membrane-localized enzymes are coloured dark green in the image. First, dihydroxyacetone phosphate (or glycerone phosphate) from glycolysis is used by the cytosolic enzyme glycerol-3-phosphate dehydrogenase [NAD(+)] to synthesize sn-glycerol 3-phosphate. Second, the mitochondrial outer membrane enzyme glycerol-3-phosphate acyltransferase esterifies an acyl-group to the sn-1 position of sn-glycerol 3-phosphate to form 1-acyl-sn-glycerol 3-phosphate (lysophosphatidic acid or LPA). Third, the enzyme 1-acyl-sn-glycerol-3-phosphate acyltransferase converts LPA into phosphatidic acid (PA or 1,2-diacyl-sn-glycerol 3-phosphate) by esterifying an acyl-group to the sn-2 position of the glycerol backbone. PA is then transferred to the inner mitochondrial membrane to continue cardiolipin synthesis. Fourth, magnesium-dependent phosphatidate cytidylyltransferase catalyzes the conversion of PA into CDP-diacylglycerol. Fifth, CDP-diacylglycerol--glycerol-3-phosphate 3-phosphatidyltransferase synthesizes phosphatidylglycerophosphate (PGP). Sixth, phosphatidylglycerophosphatase and protein-tyrosine phosphatase dephosphorylates PGP to form phosphatidylglycerol (PG). Last, cardiolipin synthase catalyzes the synthesis of cardiolipin by transferring a phosphatidyl group from a second CDP-diacylglycerol to PG. It requires a divalent metal cation cofactor.

References
PMID 16678169, PMID 21173190, PMID 22409430, PMID 18238778, PMID 16460752, PMID 24549054, PMID 7772607, PMID 14702039, PMID 17974005